One subsystem of AUG15_reduced_model_CF_ZeLa_P2_Bio146 (LewisLabUCSD/iCHO3K), a genome-scale metabolic model of an organism or community that the file does not name: 3 reactions and 3 genes.

- d-alanine [cytosol] => d-alanine [peroxisome]. D-Alanine transport to perixosome, no gene assigned.
- h2o + o2 + d-alanine => pyruvate + hydrogen peroxide + ammonium in the peroxisome. D-Alanine Oxidase (x) (EC 1.4.3.19, 1.4.3.3), encoded by Dao.
- H+ [cytosol] + pyruvate [cytosol] <=> pyruvate [peroxisome] + H+ [peroxisome]. pyruvate peroxisomal transport via proton symport, encoded by Slc16a1 or Slc16a7.

Subsystem: D-ALANINE METABOLISM